One subsystem of AGORA2 Staphylococcus aureus M0450, a genome-scale metabolic model of Staphylococcus aureus M0450, version 2.01: 5 reactions and 4 genes.

1. Propanoate:CoA ligase (AMP-forming) irreversible
   ATP + proton + Propionate -> Propinol adenylate + Diphosphate  (cytosol)
   Genes: U13_RS12425

2. Propinol Adenylate:Coa Ligase (AMP-Forming) Ec:6.2.1.17 Ec:6.2.1.1
   Propinol adenylate + Coenzyme A <-> AMP + proton + Propanoyl-CoA  (cytosol)
   Genes: U13_RS12425
   MetaNetX MNXR5630

3. ATP:(R)-Glycerate 3-Phosphotransferase Ec:2.7.1.31
   ATP + D-glycerate -> 3-Phospho-D-glycerate + ADP + proton  (cytosol)
   Genes: U13_RS15935 or U13_RS07405
   MetaNetX MNXR2756

4. Isocitrate:NADP+ Oxidoreductase (Decarboxylating) Ec:1.1.1.42
   Isocitrate + Nicotinamide adenine dinucleotide phosphate <-> oxalatosuccinate(3-) + proton + Nicotinamide adenine dinucleotide phosphate - reduced  (cytosol)
   Genes: U13_RS12235
   KEGG R01899; MetaNetX MNXR105340

5. Oxalosuccinate:NADP+ Oxidoreductase (Decarboxylating) Ec:1.1.1.42
   oxalatosuccinate(3-) + proton -> 2-Oxoglutarate + Carbon dioxide  (cytosol)
   Genes: U13_RS12235
   KEGG R00268; MetaNetX MNXR105305

Genes: U13_RS12235, U13_RS12425, U13_RS15935, U13_RS07405

Subsystem: Unassigned